# Sulfur cycle - Serratia ficaria
KEGG pathway sfj01320
Organism: Serratia ficaria (Prokaryotes > Bacteria > Enterobacteria > Serratia)
Projected from a reference pathway through KEGG orthologs, so not all of it need apply to this organism.
Class: Pathway map

Assimilatory sulfate reduction, sulfate => H2S (module M00176, complete in this genome):
1. Sulfate => Adenylyl sulfate. ATP + Sulfate <=> Diphosphate + Adenylyl sulfate (R00529, EC 2.7.7.4). Catalysed by sulfate adenylyltransferase subunit 1: cysN (SAMEA4384070_0847); sulfate adenylyltransferase subunit 2: cysD (SAMEA4384070_0846).
2. Adenylyl sulfate => 3'-Phosphoadenylyl sulfate. ATP + Adenylyl sulfate <=> ADP + 3'-Phosphoadenylyl sulfate (R00509, EC 2.7.1.25). Catalysed by adenylylsulfate kinase: cysC (SAMEA4384070_0848).
3. 3'-Phosphoadenylyl sulfate => Sulfite. Thioredoxin + 3'-Phosphoadenylyl sulfate <=> Thioredoxin disulfide + Sulfite + Adenosine 3',5'-bisphosphate (R02021, EC 1.8.4.8). Catalysed by phosphoadenosine phosphosulfate reductase: cysH (SAMEA4384070_0843).
4. Sulfite => Hydrogen sulfide. Hydrogen sulfide + 3 NADP+ + 3 H2O <=> Sulfite + 3 NADPH + 3 H+ (R00858, EC 1.8.1.2). Catalysed by sulfite reductase (NADPH) flavoprotein alpha-component: cysJ (SAMEA4384070_0841); sulfite reductase (NADPH) hemoprotein beta-component: cysI (SAMEA4384070_0842).

Further reactions:
  Thiosulfate => Tetrathionate. 2 Thiosulfate + 2 Ferricytochrome c <=> Tetrathionate + 2 Ferrocytochrome c (R00029, EC 1.8.2.2). Catalysed by thiosulfate dehydrogenase: adhB_2 (SAMEA4384070_3750).
  Hydrogen sulfide => L-Cysteine. O-Acetyl-L-serine + Hydrogen sulfide <=> L-Cysteine + Acetate (R00897, EC 2.5.1.47). Catalysed by cysteine synthase: cysK_1 (SAMEA4384070_1130), cysK_2 (SAMEA4384070_3575).

Modules complete in this genome:
  Cysteine biosynthesis, serine => cysteine (M00021)
  Assimilatory sulfate reduction, sulfate => H2S (M00176)
